One subsystem of Mycobacterium tuberculosis H37Rv SEED model (ModelSEED/ProjectNotebooks), a genome-scale metabolic model of Mycobacterium tuberculosis H37Rv: 12 reactions and 7 genes.
The model file names no subsystems; reactions are grouped by the subsystem or pathway that their identifiers have in BiGG, VMH, KEGG or MetaCyc, so a group may be only a fragment of its pathway.

reaction | equation | compartment | EC | gene rule | PMID
1-hydroxy-2-methyl-2-(E)-butenyl 4-diphosphate reductase (dmpp) | NADH + H+ + 1-Hydroxy-2-methyl-2-butenyl 4-diphosphate => H2O + NAD + DMAPP | cytosol | 1.17.1.2 | unknown gene | -
Dimethylallyl-diphosphate:isopentenyl-diphosphate | Isopentenyldiphosphate + DMAPP => PPi + Geranyldiphosphate | cytosol | 2.5.1.1 | peg.3401 | -
Geranyl-diphosphate:isopentenyl-diphosphate geranyltrans-transferase | Isopentenyldiphosphate + Geranyldiphosphate => PPi + Farnesyldiphosphate | cytosol | 2.5.1.1 | peg.1088 | -
Undecaprenyl diphosphate synthase | 8 Isopentenyldiphosphate + Farnesyldiphosphate => 8 PPi + Bactoprenyl diphosphate | cytosol | 2.5.1.31 | unknown gene | -
Octaprenyl pyrophosphate synthase | 5 Isopentenyldiphosphate + Farnesyldiphosphate => 5 PPi + Farnesylfarnesylgeraniol | cytosol | 2.5.1.90 | unknown gene | -
decaprenyl synthase | 7 Isopentenyldiphosphate + Farnesyldiphosphate => 7 PPi + all_trans Decaprenyl diphosphate_C50H82O7P2 | cytosol | 2.5.1.91 | unknown gene | -
Isopentenyl-diphosphate delta3-delta2-isomerase | Isopentenyldiphosphate <=> DMAPP | cytosol | 5.3.3.2 | peg.1747 | -
1-hydroxy-2-methyl-2-(E)-butenyl 4-diphosphate reductase (ipdp) | NADH + H+ + 1-Hydroxy-2-methyl-2-butenyl 4-diphosphate => H2O + NAD + Isopentenyldiphosphate | cytosol | 1.17.1.2 | unknown gene | -
1-Deoxy-D-xylulose-5-phosphate isomeroreductase | NADPH + H+ + 1-deoxy-D-xylulose5-phosphate => NADP + 2-C-methyl-D-erythritol4-phosphate | cytosol | 1.1.1.267 | peg.2872 | -
CTP: 2-C-Methyl-D-erythritol 4-phosphate cytidylyltransferase | CTP + 2-C-methyl-D-erythritol4-phosphate => PPi + 4--cytidine5-diphospho-2-C-methyl-D-erythritol | cytosol | 2.7.7.60 | peg.3585 | -
ATP: 4-(Cytidine 5'-diphospho)-2-C-methyl-D-erythritol | ATP + 4--cytidine5-diphospho-2-C-methyl-D-erythritol => ADP + 2-phospho-4--cytidine5-diphospho-2-C-methyl-D-erythritol | cytosol | 2.7.1.148 | peg.1013 | -
2-Phospho-4-(cytidine 5'-diphospho)-2-C-methyl-D-erythritol | 2-phospho-4--cytidine5-diphospho-2-C-methyl-D-erythritol => CMP + 2-C-methyl-D-erythritol2-4-cyclodiphosphate | cytosol | 4.6.1.12 | peg.3584 | -

Genes: peg.3401, peg.3585, peg.1088, peg.1747, peg.2872, peg.3584, peg.1013

Subsystem: Terpenoid backbone biosynthesis